698952.3 (emmamglass/bacterialvaginosis_interactions): Peptidoglycan biosynthesis
Organism: Gardnerella vaginalis 0288E
8 reactions and 6 genes.
The model file names no subsystems; reactions are grouped by the subsystem or pathway that their identifiers have in BiGG, VMH, KEGG or MetaCyc, so a group may be only a fragment of its pathway.
Identifiers like gvh:HMPREF9231_1087 are KEGG genes, often of other species, which seem to stand in for this genome's matching genes.

- UDP-N-acetylmuramoyl-L-alanyl-D-glutamyl-L-lysine + ATP + Ala-Ala <=> UDP-N-acetylmuramoyl-L-alanyl-D-glutamyl-L-lysyl-D-alanyl-D-alanine + ADP + Phosphate + H+ in the cytosol. Udp-N-Acetylmuramoyl-L-Alanyl-D-Glutamyl-L-Lysine:Alanyl-D-Alanine Ligase (Adp-Forming) (EC 6.3.2.10), encoded by gvh:HMPREF9231_1087 or slac:SKTS_14590.
- Bactoprenyl diphosphate + H2O => Phosphate + 2 H+ + Undecaprenylphosphate in the cytosol. Undecaprenyl-diphosphate phosphohydrolase (EC 3.6.1.27), encoded by lje:BUE77_02575.
- UDPMurAc(oyl-L-Ala-D-gamma-Glu-L-Lys-D-Ala-D-Ala) + Undecaprenylphosphate <=> MurAc(oyl-L-Ala-D-gamma-Glu-L-Lys-D-Ala-D-Ala)-diphospho- undecaprenol + UMP in the cytosol. Udpmurac(Oyl-L-Ala-D-Gamma-Glu-L-Lys-D-Ala-D-Ala):Undecaprenyl-Phosphate Phospho-N-Acetylmuramoyl-Pentapeptide-Transferase (EC 2.7.8.13), encoded by gvh:HMPREF9231_1086.
- UDP-N-acetylmuramoyl-L-alanyl-D-glutamyl-6-carboxy-L-lysyl-D-alanyl- D-alanine + Undecaprenylphosphate <=> UMP + Undecaprenyl-diphospho-N-acetylmuramoyl-L-alanyl-D-glutamyl-meso-2-6-diaminopimeloyl-D-alanyl-D-alanine in the cytosol. Udp-N-Acetylmuramoyl-L-Alanyl-Gamma-D-Glutamyl-Meso-2,6-Diaminopimeloyl-D-Alanyl-D-Alanine:Undecaprenyl-Phosphate Phospho-N-Acetylmuramoyl-Pentapeptide-Transferase (EC 2.7.8.13), encoded by gvh:HMPREF9231_1086.
- Undecaprenyl-diphospho-N-acetylmuramoyl-L-alanyl-D-glutamyl-meso-2-6-diaminopimeloyl-D-alanyl-D-alanine + UDP-N-acetylglucosamine <=> Undecaprenyl-diphospho-N-acetylmuramoyl--N-acetylglucosamine-L-ala-D-glu-meso-2-6-diaminopimeloyl-D-ala-D-ala + UDP in the cytosol. Udp-N-Acetyl-D-Glucosamine:Undecaprenyl-Diphospho-N-Acetylmuramoyl-L-Alanyl-Gamma-D-Glutamyl-Meso-2,6-Diaminopimeloyl-D-Alanyl-D-Alanine 4-Beta-N-Acetylglucosaminlytransferase (EC 2.4.1.227), encoded by gvh:HMPREF9231_1083 or lxy:O159_16300.
- MurAc(oyl-L-Ala-D-gamma-Glu-L-Lys-D-Ala-D-Ala)-diphospho- undecaprenol + UDP-N-acetylglucosamine <=> Undecaprenyl-diphospho-N-acetylmuramoyl-(N-acetylglucosamine)-L-alanyl-gamma-D-glutamyl-L-lysyl-D-alanyl-D-alanine + UDP in the cytosol. Udp-N-Acetyl-D-Glucosamine:N-Acetyl-Alpha-D-Muramyl(Oyl-L-Ala-Gamma-D-Glu-L-Lys-D-Ala-D-Ala)-Diphosphoundecaprenol 4-Beta-N-Acetylglucosaminlytransferase (EC 2.4.1.227), encoded by gvh:HMPREF9231_1083 or lxy:O159_16300.
- L-Lysine + ATP + UDP-N-acetylmuramoyl-L-alanyl-D-glutamate => UDP-N-acetylmuramoyl-L-alanyl-gamma-D-glutamyl-L-lysine + ADP + Phosphate + H+ in the cytosol. UDP-N-acetylmuramoyl-L-alanyl-D-glutamate:L-lysine ligase (EC 6.3.2.7), no gene assigned.
- ATP + Ala-Ala + UDP-N-acetylmuramoyl-L-alanyl-gamma-D-glutamyl-L-lysine => UDPMurAc(oyl-L-Ala-D-gamma-Glu-L-Lys-D-Ala-D-Ala) + ADP + Phosphate + H+ in the cytosol. UDP-N-acetylmuramoyl-L-alanyl-D-glutamyl-L-lysine:alanyl-D-alanine (EC 6.3.2.10), no gene assigned.

Genes: gvh:HMPREF9231_1083, lxy:O159_16300, gvh:HMPREF9231_1086, gvh:HMPREF9231_1087, slac:SKTS_14590, lje:BUE77_02575